Inositol phosphate metabolism in an organism or community that the file does not name
Subsystem of s_thermophilus_LMD_9 (BioSystemsUM/lab_models), a genome-scale metabolic model of an organism or community that the file does not name. It holds 4 reactions and 2 genes.

1. 1D-myo-Inositol 4-phosphate phosphohydrolase (MI4PP), EC 3.1.3.25
   H2O + 1D-myo-Inositol 4-phosphate -> Phosphate + Myo-Inositol  (cytoplasm)
   Genes: STER_0427
   KEGG R01186

2. 1D-myo-Inositol 3-phosphate phosphohydrolase (MI3PP), EC 3.1.3.25
   H2O + 1D-myo-Inositol 3-phosphate -> Phosphate + Myo-Inositol  (cytoplasm)
   Genes: STER_0427
   KEGG R01187

3. Myo-inositol 1-phosphatase (MI1PP), EC 3.1.3.25
   H2O + 1D-myo-Inositol 1-phosphate -> Phosphate + Myo-Inositol  (cytoplasm)
   Genes: STER_0427
   KEGG R01185

4. Triosephosphate isomerase (TPIh), EC 5.3.1.1
   Glyceraldehyde 3-phosphate <-> Dihydroxyacetone phosphate  (cytoplasm)
   Genes: STER_1770
   KEGG R01015

Genes: STER_0427, STER_1770